One subsystem of Path2Models BMID000000142724, a genome-scale metabolic model of Riemerella anatipestifer (strain ATCC 11845 / DSM 15868 / JCM 9532 / NCTC 11014): 13 reactions and 11 genes.
The model assigns no subsystems; reactions are grouped by the KEGG pathway of their KEGG reaction, so a group may be only a fragment of its pathway. Arrows are two-way because the pipeline did not curate directions.

- ATP + L-aspartate(1-) ⇌ 4-phosphonato-L-aspartic acid(2-) + ADP in the intracellular. ATP:L-aspartate 4-phosphotransferase (EC 2.7.2.4), encoded by RA0C_0853 or RA0C_1869.
- H(+) + 4-phosphonato-L-aspartic acid(2-) + NADPH ⇌ L-aspartate 4-semialdehyde + NADP(+) + phosphate in the intracellular. L-Aspartate-4-semialdehyde:NADP+ oxidoreductase (phosphorylating) (EC 1.2.1.11), encoded by RA0C_1338.
- H(+) + NADH(2-) + L-aspartate 4-semialdehyde ⇌ L-homoserine zwitterion + NAD(+) in the intracellular. L-Homoserine:NAD+ oxidoreductase (EC 1.1.1.3), encoded by RA0C_1869.
- H(+) + L-aspartate 4-semialdehyde + NADPH ⇌ L-homoserine zwitterion + NADP(+) in the intracellular. L-homoserine:NADP+ oxidoreductase (EC 1.1.1.3), encoded by RA0C_1869.
- H(+) + NADPH + (S)-2,3-dihydrodipicolinate ⇌ (S)-2,3,4,5-tetrahydrodipicolinate(2-) + NADP(+) in the intracellular. 2,3,4,5-Tetrahydrodipicolinate:NADP+ oxidoreductase (EC 1.3.1.26), encoded by RA0C_0330.
- H(+) + NADH(2-) + (S)-2,3-dihydrodipicolinate ⇌ (S)-2,3,4,5-tetrahydrodipicolinate(2-) + NAD(+) in the intracellular. 2,3,4,5-Tetrahydrodipicolinate:NAD+ oxidoreductase (EC 1.3.1.26), encoded by RA0C_0330.
- H2O + (S)-2,3,4,5-tetrahydrodipicolinate(2-) + succinyl-CoA(5-) ⇌ CoA + L-2-succinylamino-6-oxoheptanedioate(3-) in the intracellular. Succinyl-CoA:2,3,4,5-tetrahydropyridine-2,6-dicarboxylate N-succinyltransferase (EC 2.3.1.117), encoded by RA0C_0347.
- pyruvate + L-aspartate 4-semialdehyde ⇌ H(+) + H2O + (4S)-4-hydroxy-2,3,4,5-tetrahydro-(2S)-dipicolinate in the intracellular. L-aspartate-4-semialdehyde hydro-lyase [adding pyruvate and cyclizing; (2S,4S)-4-hydroxy-2,3,4,5-tetrahydrodipicolinate-forming] (EC 4.3.3.-, 4.3.3.7), encoded by RA0C_0226.
- H(+) + UDP-N-acetylmuramoyl-L-alanyl-D-glutamyl-6-carboxy-L-lysyl-D-alanyl-D-alanine + ADP + phosphate ⇌ UDP-N-acetylmuramoyl-L-alanyl-D-gamma-glutamyl-meso-2,6-diaminoheptanedioate(4-) + ATP + D-alanyl-D-alanine in the intracellular. UDP-N-acetylmuramoyl-L-alanyl-D-glutamyl-meso-2,6-diaminoheptanedioate:D-alanyl-D-alanine ligase(ADP-forming) (EC 6.3.2.10, 6.3.2.15), encoded by RA0C_0299.
- H(+) + UDP-N-acetylmuramoyl-L-alanyl-D-gamma-glutamyl-meso-2,6-diaminoheptanedioate(4-) + ADP + phosphate ⇌ ATP + meso-2,6-diaminopimelic acid dizwitterion + UDP-N-acetylmuramoyl-L-alanyl-D-glutamate(4-) in the intracellular. UDP-N-acetylmuramoyl-L-alanyl-D-glutamate:(L)-meso-2,6-diaminoheptanedioate gamma-ligase (ADP-forming) (EC 6.3.2.13), encoded by RA0C_1306.
- (2S,6S)-2,6-diaminopimelic acid dizwitterion ⇌ meso-2,6-diaminopimelic acid dizwitterion in the intracellular. LL-2,6-Diaminoheptanedioate 2-epimerase (EC 5.1.1.7), encoded by RA0C_0652.
- H(+) + meso-2,6-diaminopimelic acid dizwitterion ⇌ CO(2) + L-lysinium(1+) in the intracellular. meso-2,6-diaminoheptanedioate carboxy-lyase (L-lysine-forming) (EC 4.1.1.20), encoded by RA0C_1282.
- H2O + but-1-ene-1,2,4-tricarboxylate ⇌ (2R)-homocitrate in the intracellular. 2-Hydroxybutane-1,2,4-tricarboxylate hydro-lyase (EC 4.2.1.114, 4.2.1.36, 4.2.1.79), encoded by RA0C_2093.

Genes: RA0C_0853, RA0C_1869, RA0C_1338, RA0C_0299, RA0C_0226, RA0C_0330, RA0C_0347, RA0C_0652, RA0C_1282, RA0C_1306, RA0C_2093

Subsystem: Lysine biosynthesis